Path2Models BMID000000142788: Retinol metabolism
Organism: Bordetella bronchiseptica 253
2 reactions and 1 gene.
The model assigns no subsystems; reactions are grouped by the KEGG pathway of their KEGG reaction, so a group may be only a fragment of its pathway. Arrows are two-way because the pipeline did not curate directions.

1. retinol:NAD+ oxidoreductase (MNXR4592_i), EC 1.1.1.1, 1.1.1.105
   H(+) + NADH(2-) + retinal ⇌ all-trans-retinol + NAD(+)  (intracellular)
   Genes: BN112_3592

2. retinol: NADP+ oxidoreductase (MNXR4593_i), EC 1.1.1.-, 1.1.1.105, 1.1.1.300
   H(+) + retinal + NADPH ⇌ all-trans-retinol + NADP(+)  (intracellular)
   Genes: BN112_3592